Path2Models BMID000000141012: genome-scale metabolic model of Aeromonas hydrophila subsp. hydrophila (strain ATCC 7966 / NCIB 9240)
Generated automatically from KEGG and MetaCyc with the SuBliMinaL Toolbox for the Path2Models project (PMID 24180668). The file also holds 1099 placeholder transport steps without genes, one for each metabolite, which are not listed.

The model has 1164 reactions, 2140 metabolites and 787 genes. Metabolites by compartment: intracellular 1054, extracellular 1053, biomass 33.
The model assigns no subsystems; reactions are grouped by the KEGG pathway of their KEGG reaction, so a group may be only a fragment of its pathway. Arrows are two-way because the pipeline did not curate directions.

Subsystems (reactions, genes):
- Purine metabolism: 96, 80
- Pyrimidine metabolism: 78, 57
- Arginine and proline metabolism: 56, 43
- Amino sugar and nucleotide sugar metabolism: 50, 52
- Glycolysis / Gluconeogenesis: 44, 52
- Pyruvate metabolism: 36, 56
- Cysteine and methionine metabolism: 36, 28
- Fatty acid degradation: 34, 15
- Alanine, aspartate and glutamate metabolism: 33, 35
- Phenylalanine, tyrosine and tryptophan biosynthesis: 31, 22
- Galactose metabolism: 29, 22
- Fatty acid biosynthesis: 29, 20
- Ubiquinone and other terpenoid-quinone biosynthesis: 29, 21
- Glycine, serine and threonine metabolism: 28, 34
- Starch and sucrose metabolism: 28, 32
- Carbon fixation pathways in prokaryotes: 28, 58
- Methane metabolism: 27, 44
- One carbon pool by folate: 26, 18
- Citrate cycle (TCA cycle): 25, 35
- Valine, leucine and isoleucine degradation: 25, 27
- Glyoxylate and dicarboxylate metabolism: 25, 27
- Fatty acid elongation: 25, 12
- Folate biosynthesis: 25, 19
- Valine, leucine and isoleucine biosynthesis: 24, 14
- Porphyrin and chlorophyll metabolism: 24, 21
- Propanoate metabolism: 23, 27
- Aminoacyl-tRNA biosynthesis: 23, 25
- Fructose and mannose metabolism: 22, 25
- Butanoate metabolism: 22, 36
- Glycerophospholipid metabolism: 22, 21
- Pentose phosphate pathway: 21, 20
- Reactions with no subsystem: 21, 47
- Lipopolysaccharide biosynthesis: 21, 18
- Carbon fixation in photosynthetic organisms: 20, 22
- Pantothenate and CoA biosynthesis: 20, 19
- Nitrogen metabolism: 19, 20
- Nicotinate and nicotinamide metabolism: 19, 17
- Vitamin B6 metabolism: 17, 9
- Histidine metabolism: 16, 14
- Terpenoid backbone biosynthesis: 15, 11
- Glycerolipid metabolism: 15, 16
- Lysine biosynthesis: 15, 15
- Biotin metabolism: 15, 15
- Sulfur metabolism: 14, 14
- Peptidoglycan biosynthesis: 14, 10
- Phenylalanine metabolism: 13, 13
- Glutathione metabolism: 12, 21
- Selenocompound metabolism: 12, 16
- Riboflavin metabolism: 12, 10
- Biosynthesis of unsaturated fatty acids: 11, 17
- Tryptophan metabolism: 11, 9
- Tyrosine metabolism: 11, 14
- beta-Alanine metabolism: 11, 13
- Lysine degradation: 10, 10
- Cyanoamino acid metabolism: 10, 8
- Thiamine metabolism: 10, 7
- Pentose and glucuronate interconversions: 8, 8
- Taurine and hypotaurine metabolism: 8, 13
- D-Glutamine and D-glutamate metabolism: 7, 11
- Streptomycin biosynthesis: 7, 8
- Inositol phosphate metabolism: 6, 4
- Benzoate degradation: 6, 8
- Geraniol degradation: 6, 7
- C5-Branched dibasic acid metabolism: 6, 10
- Lipoic acid metabolism: 6, 3
- Ascorbate and aldarate metabolism: 5, 7
- Aminobenzoate degradation: 5, 9
- Chloroalkane and chloroalkene degradation: 5, 5
- Styrene degradation: 4, 3
- Polyketide sugar unit biosynthesis: 4, 5
- Nitrotoluene degradation: 4, 4
- Limonene and pinene degradation: 4, 5
- Biosynthesis of siderophore group nonribosomal peptides: 3, 4
- Glucosinolate biosynthesis: 3, 3
- Tropane, piperidine and pyridine alkaloid biosynthesis: 3, 4
- Phosphonate and phosphinate metabolism: 3, 3
- Butirosin and neomycin biosynthesis: 3, 2
- Arachidonic acid metabolism: 3, 2
- alpha-Linolenic acid metabolism: 3, 2
- Sphingolipid metabolism: 3, 2
- Synthesis and degradation of ketone bodies: 2, 2
- Penicillin and cephalosporin biosynthesis: 2, 4
- Novobiocin biosynthesis: 2, 4
- Isoquinoline alkaloid biosynthesis: 2, 3
- D-Alanine metabolism: 2, 2
- Naphthalene degradation: 2, 4
- Caprolactam degradation: 2, 2
- Glycosphingolipid biosynthesis - ganglio series: 2, 2
- Retinol metabolism: 2, 2
- Glycosaminoglycan degradation: 2, 2
- Dioxin degradation: 1, 1
- Xylene degradation: 1, 1
- Benzoxazinoid biosynthesis: 1, 1
- Biosynthesis of vancomycin group antibiotics: 1, 1
- Tetracycline biosynthesis: 1, 4
- Aflatoxin biosynthesis: 1, 4
- Ethylbenzene degradation: 1, 4
- Biosynthesis of type II polyketide products: 1, 1
- Zeatin biosynthesis: 1, 1
- DDT degradation: 1, 1
- Bisphenol degradation: 1, 1
- Phenylpropanoid biosynthesis: 1, 1
- Biosynthesis of ansamycins: 1, 1
- Toluene degradation: 1, 1

Biomass reaction BIOMASS_REACTION: glycine + L-tyrosine zwitterion + L-aspartate(1-) + L-lysinium(1+) + L-threonine zwitterion + L-isoleucine zwitterion + L-leucine zwitterion + L-valine zwitterion + L-argininium(1+) + L-asparagine zwitterion + glutamate(1-) + L-glutamine zwitterion + L-proline + L-histidine zwitterion + L-alanine zwitterion + L-serine + L-cysteine zwitterion + L-methionine zwitterion + L-phenylalanine + L-tryptophan zwitterion + AMP + GMP(3-) + CMP + UMP(2-) + dAMP + dGMP(2-) + dCMP(2-) + dTMP + glycogen + ATP => ADP + phosphate + biomass